# Cardiolipin Biosynthesis CL(i-13:0/a-13:0/i-13:0/18:2(9Z,11Z))[rac] (SMP0408745)

Organism: Mus musculus
Category: Metabolite Pathway / Metabolic

## Summary
Cardiolipin (CL) is an important component of the inner mitochondrial membrane where it constitutes about 20% of the total lipid composition. It is essential for the optimal function of numerous enzymes that are involved in mitochondrial energy metabolism (Wikipedia). Cardiolipin biosynthesis occurs mainly in the mitochondria, but there also exists an alternative synthesis route for CDP-diacylglycerol that takes place in the endoplasmic reticulum. This second route may supplement this pathway. All membrane-localized enzymes are coloured dark green in the image. First, dihydroxyacetone phosphate (or glycerone phosphate) from glycolysis is used by the cytosolic enzyme glycerol-3-phosphate dehydrogenase [NAD(+)] to synthesize sn-glycerol 3-phosphate. Second, the mitochondrial outer membrane enzyme glycerol-3-phosphate acyltransferase esterifies an acyl-group to the sn-1 position of sn-glycerol 3-phosphate to form 1-acyl-sn-glycerol 3-phosphate (lysophosphatidic acid or LPA). Third, the enzyme 1-acyl-sn-glycerol-3-phosphate acyltransferase converts LPA into phosphatidic acid (PA or 1,2-diacyl-sn-glycerol 3-phosphate) by esterifying an acyl-group to the sn-2 position of the glycerol backbone. PA is then transferred to the inner mitochondrial membrane to continue cardiolipin synthesis. Fourth, magnesium-dependent phosphatidate cytidylyltransferase catalyzes the conversion of PA into CDP-diacylglycerol. Fifth, CDP-diacylglycerol--glycerol-3-phosphate 3-phosphatidyltransferase synthesizes phosphatidylglycerophosphate (PGP). Sixth, phosphatidylglycerophosphatase and protein-tyrosine phosphatase dephosphorylates PGP to form phosphatidylglycerol (PG). Last, cardiolipin synthase catalyzes the synthesis of cardiolipin by transferring a phosphatidyl group from a second CDP-diacylglycerol to PG. It requires a divalent metal cation cofactor.

## References
PMID 3027100, PMID 3755721, PMID 3015943, PMID 1721057, PMID 16682971, PMID 16141072